One subsystem of 29391.22 (emmamglass/PATHGENN), a genome-scale metabolic model of Gemella morbillorum: 3 reactions and 6 genes.
The model file names no subsystems; reactions are grouped by the subsystem or pathway that their identifiers have in BiGG, VMH, KEGG or MetaCyc, so a group may be only a fragment of its pathway.
The model names genes by KEGG entries, such as gmo:NCTC11323_01127. These are probably homologs, not this organism's own genes.

1. 4-Nitrophenylphosphatase, EC 3.1.3.1, 3.1.3.2, 3.1.3.41
   4-Nitrophenyl phosphate + H2O <-> Phosphate + PNP  (cytosol)
   Genes: gmo:NCTC11323_01127

2. Acylamide aminohydrolase, EC 3.5.1.4
   Benzamide + H2O -> Benzoate + NH3  (cytosol)
   Genes: lagg:B0E33_10030 or vei:Veis_0353 or gmo:NCTC11323_00329 or fbt:D770_25305

3. vanillin:NAD oxidoreductase, EC 1.2.1.67
   Vanillin + H2O + NAD <-> Vanillate + NADH + 2 H+  (cytosol)
   Genes: phr:C6569_00880

Genes: gmo:NCTC11323_01127, lagg:B0E33_10030, vei:Veis_0353, gmo:NCTC11323_00329, fbt:D770_25305, phr:C6569_00880

Subsystem: Aminobenzoate degradation